AGORA2 Escherichia coli DEC12A: Glutathione metabolism
Organism: Escherichia coli DEC12A
11 reactions and 24 genes.

1. Alanyl Aminopeptidase (Cys-Gly) (AMPTASECG), EC 3.4.11.1, 3.4.11.2, 3.4.11.23, 3.4.13.-, 3.4.13.18
   L-cysteinylglycine + H2O -> L-cysteine + Glycine  (cytosol)
   Genes: (WP_001018194.1 or BE86_RS23455) or BE86_RS01765 or BE86_RS11765 or BE86_RS19675 or BE86_RS22935 or BE86_RS20205 or (WP_000133579.1 or BE86_RS11130) or (BE86_RS24545 or BE86_RS20205)
   Rhea 28786; KEGG R00899; MetaNetX MNXR95828

2. Gamma-Glutamylcysteine Synthetase (GLUCYS), EC 6.3.2.2
   ATP + L-cysteine + L-glutamate -> ADP + gamma-L-Glutamyl-L-cysteine + H+ + phosphate  (cytosol)
   Genes: BE86_RS10440 or WP_000611804.1 or WP_001130618.1
   Rhea 13288; KEGG R00894; MetaNetX MNXR100074

3. Glutathione Synthetase (GTHS), EC 6.3.2.3
   ATP + gamma-L-Glutamyl-L-cysteine + Glycine -> ADP + Reduced glutathione + H+ + phosphate  (cytosol)
   Genes: WP_000593273.1 or BE86_RS09060
   Rhea 13560; KEGG R00497; MetaNetX MNXR100450

4. Glutathione: 15-HPETE oxidoreductase (GOR)
   15(S)-HPETE(1-) + 2 Reduced glutathione <-> Oxidized glutathione + H2O + (15S)-15-Hydroxy-5,8,11-cis-13-trans-eicosatetraenoate  (cytosol)
   Genes: BE86_RS15860 or WP_001154187.1

5. glutathione disulfide reductase (GTHRD), EC 1.8.1.7
   2 Reduced glutathione + NADP+ <-> Oxidized glutathione + H+ + NADPH  (cytosol)
   Genes: BE86_RS06165 or WP_000160808.1
   MetaNetX MNXR2826

6. Glutathione Peroxidase (GTHP), EC 1.11.1.9
   2 Reduced glutathione + Hydrogen peroxide -> Oxidized glutathione + 2 H2O  (cytosol)
   Genes: (BE86_RS15860 or WP_001154187.1) or (WP_001154187.1 or BE86_RS15860)
   MetaNetX MNXR2828

7. 5-Oxoproline Amidohydrolase (ATP-Hydrolysing) (Ir) (OPAHir), EC 3.5.2.9
   5-oxoprolinate + ATP + 2 H2O -> ADP + L-glutamate + H+ + phosphate  (cytosol)
   Genes: BE86_RS09100 or WP_000105566.1
   MetaNetX MNXR33124

8. (5-Glutamyl)-peptide:amino-acid 5-glutamyltransferase (5GLUP5T1), EC 2.3.2.2
   L-3-Cyanoalanine + L-glutamate + H+ <-> gamma-Glutamyl-beta-cyanoalanine + H2O  (cytosol)
   Genes: BE86_RS06440 or WP_000595086.1
   MetaNetX MNXR74185

9. (5-Glutamyl)-peptide:amino-acid 5-glutamyltransferase (5GLUP5T2), EC 2.3.2.2
   L-3-Cyanoalanine + L-glutamate + 2 H+ -> gamma-Glutamyl-3-aminopropiononitrile + CO2 + H2O  (cytosol)
   Genes: WP_000595086.1 or BE86_RS06440
   MetaNetX MNXR79647

10. Gamma-glutamyltransferase (GGTA), EC 2.3.2.2
   L-cysteinylglycine + L-glutamate -> Reduced glutathione + H2O  (cytosol)
   Genes: WP_000595086.1 or BE86_RS06440
   MetaNetX MNXR31648

11. trypanothione:hydroperoxide oxidoreductase (TPTHOR)
   N1,N8-Bis(glutathionyl)spermidine + Hydroperoxide <-> H2O + ROH + Trypanothione disulfide  (cytosol)
   Genes: WP_001068682.1